Carnitine O-palmitoyltransferase 2, mitochondrial (gene CPT2, UniProt P23786, HMDBP00311, locus 1p32); also called CPT II, Carnitine palmitoyltransferase II (part 20 of 26)

Organism: Homo sapiens

Associated metabolites:
TG(18:3(6Z,9Z,12Z)/22:2(13Z,16Z)/20:4(8Z,11Z,14Z,17Z)); TG(18:3(6Z,9Z,12Z)/22:2(13Z,16Z)/20:5(5Z,8Z,11Z,14Z,17Z)); TG(18:3(6Z,9Z,12Z)/22:2(13Z,16Z)/22:5(7Z,10Z,13Z,16Z,19Z)); TG(18:3(6Z,9Z,12Z)/22:2(13Z,16Z)/22:6(4Z,7Z,10Z,13Z,16Z,19Z)); TG(18:3(6Z,9Z,12Z)/22:2(13Z,16Z)/O-18:0); TG(18:3(6Z,9Z,12Z)/22:4(7Z,10Z,13Z,16Z)/18:3(6Z,9Z,12Z)); TG(18:3(6Z,9Z,12Z)/22:4(7Z,10Z,13Z,16Z)/20:2n6); TG(18:3(6Z,9Z,12Z)/22:4(7Z,10Z,13Z,16Z)/20:3n6); TG(18:3(6Z,9Z,12Z)/22:4(7Z,10Z,13Z,16Z)/20:4(5Z,8Z,11Z,14Z)); TG(18:3(6Z,9Z,12Z)/22:4(7Z,10Z,13Z,16Z)/22:2(13Z,16Z)); TG(18:3(6Z,9Z,12Z)/22:4(7Z,10Z,13Z,16Z)/22:4(7Z,10Z,13Z,16Z)); TG(18:3(6Z,9Z,12Z)/22:4(7Z,10Z,13Z,16Z)/22:5(4Z,7Z,10Z,13Z,16Z)); TG(18:3(6Z,9Z,12Z)/22:4(7Z,10Z,13Z,16Z)/18:3(9Z,12Z,15Z)); TG(18:3(6Z,9Z,12Z)/22:4(7Z,10Z,13Z,16Z)/18:4(6Z,9Z,12Z,15Z)); TG(18:3(6Z,9Z,12Z)/22:4(7Z,10Z,13Z,16Z)/20:4(8Z,11Z,14Z,17Z)); TG(18:3(6Z,9Z,12Z)/22:4(7Z,10Z,13Z,16Z)/20:5(5Z,8Z,11Z,14Z,17Z)); TG(18:3(6Z,9Z,12Z)/22:4(7Z,10Z,13Z,16Z)/22:5(7Z,10Z,13Z,16Z,19Z)); TG(18:3(6Z,9Z,12Z)/22:4(7Z,10Z,13Z,16Z)/22:6(4Z,7Z,10Z,13Z,16Z,19Z)); TG(18:3(6Z,9Z,12Z)/22:4(7Z,10Z,13Z,16Z)/O-18:0); TG(18:3(6Z,9Z,12Z)/22:5(4Z,7Z,10Z,13Z,16Z)/18:3(6Z,9Z,12Z)); TG(18:3(6Z,9Z,12Z)/22:5(4Z,7Z,10Z,13Z,16Z)/20:2n6); TG(18:3(6Z,9Z,12Z)/22:5(4Z,7Z,10Z,13Z,16Z)/20:3n6); TG(18:3(6Z,9Z,12Z)/22:5(4Z,7Z,10Z,13Z,16Z)/20:4(5Z,8Z,11Z,14Z)); TG(18:3(6Z,9Z,12Z)/22:5(4Z,7Z,10Z,13Z,16Z)/22:2(13Z,16Z)); TG(18:3(6Z,9Z,12Z)/22:5(4Z,7Z,10Z,13Z,16Z)/22:4(7Z,10Z,13Z,16Z)); TG(18:3(6Z,9Z,12Z)/22:5(4Z,7Z,10Z,13Z,16Z)/22:5(4Z,7Z,10Z,13Z,16Z)); TG(18:3(6Z,9Z,12Z)/22:5(4Z,7Z,10Z,13Z,16Z)/18:3(9Z,12Z,15Z)); TG(18:3(6Z,9Z,12Z)/22:5(4Z,7Z,10Z,13Z,16Z)/18:4(6Z,9Z,12Z,15Z)); TG(18:3(6Z,9Z,12Z)/22:5(4Z,7Z,10Z,13Z,16Z)/20:4(8Z,11Z,14Z,17Z)); TG(18:3(6Z,9Z,12Z)/22:5(4Z,7Z,10Z,13Z,16Z)/20:5(5Z,8Z,11Z,14Z,17Z)); TG(18:3(6Z,9Z,12Z)/22:5(4Z,7Z,10Z,13Z,16Z)/22:5(7Z,10Z,13Z,16Z,19Z)); TG(18:3(6Z,9Z,12Z)/22:5(4Z,7Z,10Z,13Z,16Z)/22:6(4Z,7Z,10Z,13Z,16Z,19Z)); TG(18:3(6Z,9Z,12Z)/22:5(4Z,7Z,10Z,13Z,16Z)/O-18:0); TG(18:3(6Z,9Z,12Z)/18:3(9Z,12Z,15Z)/18:3(6Z,9Z,12Z)); TG(18:3(6Z,9Z,12Z)/18:3(9Z,12Z,15Z)/20:2n6); TG(18:3(6Z,9Z,12Z)/18:3(9Z,12Z,15Z)/20:3n6); TG(18:3(6Z,9Z,12Z)/18:3(9Z,12Z,15Z)/20:4(5Z,8Z,11Z,14Z)); TG(18:3(6Z,9Z,12Z)/18:3(9Z,12Z,15Z)/22:2(13Z,16Z)); TG(18:3(6Z,9Z,12Z)/18:3(9Z,12Z,15Z)/22:4(7Z,10Z,13Z,16Z)); TG(18:3(6Z,9Z,12Z)/18:3(9Z,12Z,15Z)/22:5(4Z,7Z,10Z,13Z,16Z)); TG(18:3(6Z,9Z,12Z)/18:3(9Z,12Z,15Z)/18:3(9Z,12Z,15Z)); TG(18:3(6Z,9Z,12Z)/18:3(9Z,12Z,15Z)/18:4(6Z,9Z,12Z,15Z)); TG(18:3(6Z,9Z,12Z)/18:3(9Z,12Z,15Z)/20:4(8Z,11Z,14Z,17Z)); TG(18:3(6Z,9Z,12Z)/18:3(9Z,12Z,15Z)/20:5(5Z,8Z,11Z,14Z,17Z)); TG(18:3(6Z,9Z,12Z)/18:3(9Z,12Z,15Z)/22:5(7Z,10Z,13Z,16Z,19Z)); TG(18:3(6Z,9Z,12Z)/18:3(9Z,12Z,15Z)/22:6(4Z,7Z,10Z,13Z,16Z,19Z)); TG(18:3(6Z,9Z,12Z)/18:3(9Z,12Z,15Z)/O-18:0); TG(18:3(6Z,9Z,12Z)/18:4(6Z,9Z,12Z,15Z)/18:3(6Z,9Z,12Z)); TG(18:3(6Z,9Z,12Z)/18:4(6Z,9Z,12Z,15Z)/20:2n6); TG(18:3(6Z,9Z,12Z)/18:4(6Z,9Z,12Z,15Z)/20:3n6); TG(18:3(6Z,9Z,12Z)/18:4(6Z,9Z,12Z,15Z)/20:4(5Z,8Z,11Z,14Z)); TG(18:3(6Z,9Z,12Z)/18:4(6Z,9Z,12Z,15Z)/22:2(13Z,16Z)); TG(18:3(6Z,9Z,12Z)/18:4(6Z,9Z,12Z,15Z)/22:4(7Z,10Z,13Z,16Z)); TG(18:3(6Z,9Z,12Z)/18:4(6Z,9Z,12Z,15Z)/22:5(4Z,7Z,10Z,13Z,16Z)); TG(18:3(6Z,9Z,12Z)/18:4(6Z,9Z,12Z,15Z)/18:3(9Z,12Z,15Z)); TG(18:3(6Z,9Z,12Z)/18:4(6Z,9Z,12Z,15Z)/18:4(6Z,9Z,12Z,15Z)); TG(18:3(6Z,9Z,12Z)/18:4(6Z,9Z,12Z,15Z)/20:4(8Z,11Z,14Z,17Z)); TG(18:3(6Z,9Z,12Z)/18:4(6Z,9Z,12Z,15Z)/20:5(5Z,8Z,11Z,14Z,17Z)); TG(18:3(6Z,9Z,12Z)/18:4(6Z,9Z,12Z,15Z)/22:5(7Z,10Z,13Z,16Z,19Z)); TG(18:3(6Z,9Z,12Z)/18:4(6Z,9Z,12Z,15Z)/22:6(4Z,7Z,10Z,13Z,16Z,19Z)); TG(18:3(6Z,9Z,12Z)/18:4(6Z,9Z,12Z,15Z)/O-18:0); TG(18:3(6Z,9Z,12Z)/20:4(8Z,11Z,14Z,17Z)/18:3(6Z,9Z,12Z)); TG(18:3(6Z,9Z,12Z)/20:4(8Z,11Z,14Z,17Z)/20:2n6); TG(18:3(6Z,9Z,12Z)/20:4(8Z,11Z,14Z,17Z)/20:3n6); TG(18:3(6Z,9Z,12Z)/20:4(8Z,11Z,14Z,17Z)/20:4(5Z,8Z,11Z,14Z)); TG(18:3(6Z,9Z,12Z)/20:4(8Z,11Z,14Z,17Z)/22:2(13Z,16Z)); TG(18:3(6Z,9Z,12Z)/20:4(8Z,11Z,14Z,17Z)/22:4(7Z,10Z,13Z,16Z)); TG(18:3(6Z,9Z,12Z)/20:4(8Z,11Z,14Z,17Z)/22:5(4Z,7Z,10Z,13Z,16Z)); TG(18:3(6Z,9Z,12Z)/20:4(8Z,11Z,14Z,17Z)/18:3(9Z,12Z,15Z)); TG(18:3(6Z,9Z,12Z)/20:4(8Z,11Z,14Z,17Z)/18:4(6Z,9Z,12Z,15Z)); TG(18:3(6Z,9Z,12Z)/20:4(8Z,11Z,14Z,17Z)/20:4(8Z,11Z,14Z,17Z)); TG(18:3(6Z,9Z,12Z)/20:4(8Z,11Z,14Z,17Z)/20:5(5Z,8Z,11Z,14Z,17Z)); TG(18:3(6Z,9Z,12Z)/20:4(8Z,11Z,14Z,17Z)/22:5(7Z,10Z,13Z,16Z,19Z)); TG(18:3(6Z,9Z,12Z)/20:4(8Z,11Z,14Z,17Z)/22:6(4Z,7Z,10Z,13Z,16Z,19Z)); TG(18:3(6Z,9Z,12Z)/20:4(8Z,11Z,14Z,17Z)/O-18:0); TG(18:3(6Z,9Z,12Z)/20:5(5Z,8Z,11Z,14Z,17Z)/18:3(6Z,9Z,12Z)); TG(18:3(6Z,9Z,12Z)/20:5(5Z,8Z,11Z,14Z,17Z)/20:2n6); TG(18:3(6Z,9Z,12Z)/20:5(5Z,8Z,11Z,14Z,17Z)/20:3n6); TG(18:3(6Z,9Z,12Z)/20:5(5Z,8Z,11Z,14Z,17Z)/20:4(5Z,8Z,11Z,14Z)); TG(18:3(6Z,9Z,12Z)/20:5(5Z,8Z,11Z,14Z,17Z)/22:2(13Z,16Z)); TG(18:3(6Z,9Z,12Z)/20:5(5Z,8Z,11Z,14Z,17Z)/22:4(7Z,10Z,13Z,16Z)); TG(18:3(6Z,9Z,12Z)/20:5(5Z,8Z,11Z,14Z,17Z)/22:5(4Z,7Z,10Z,13Z,16Z)); TG(18:3(6Z,9Z,12Z)/20:5(5Z,8Z,11Z,14Z,17Z)/18:3(9Z,12Z,15Z)); TG(18:3(6Z,9Z,12Z)/20:5(5Z,8Z,11Z,14Z,17Z)/18:4(6Z,9Z,12Z,15Z)); TG(18:3(6Z,9Z,12Z)/20:5(5Z,8Z,11Z,14Z,17Z)/20:4(8Z,11Z,14Z,17Z)); TG(18:3(6Z,9Z,12Z)/20:5(5Z,8Z,11Z,14Z,17Z)/20:5(5Z,8Z,11Z,14Z,17Z)); TG(18:3(6Z,9Z,12Z)/20:5(5Z,8Z,11Z,14Z,17Z)/22:5(7Z,10Z,13Z,16Z,19Z)); TG(18:3(6Z,9Z,12Z)/20:5(5Z,8Z,11Z,14Z,17Z)/22:6(4Z,7Z,10Z,13Z,16Z,19Z)); TG(18:3(6Z,9Z,12Z)/20:5(5Z,8Z,11Z,14Z,17Z)/O-18:0); TG(18:3(6Z,9Z,12Z)/22:5(7Z,10Z,13Z,16Z,19Z)/18:3(6Z,9Z,12Z)); TG(18:3(6Z,9Z,12Z)/22:5(7Z,10Z,13Z,16Z,19Z)/20:2n6); TG(18:3(6Z,9Z,12Z)/22:5(7Z,10Z,13Z,16Z,19Z)/20:3n6); TG(18:3(6Z,9Z,12Z)/22:5(7Z,10Z,13Z,16Z,19Z)/20:4(5Z,8Z,11Z,14Z)); TG(18:3(6Z,9Z,12Z)/22:5(7Z,10Z,13Z,16Z,19Z)/22:2(13Z,16Z)); TG(18:3(6Z,9Z,12Z)/22:5(7Z,10Z,13Z,16Z,19Z)/22:4(7Z,10Z,13Z,16Z)); TG(18:3(6Z,9Z,12Z)/22:5(7Z,10Z,13Z,16Z,19Z)/22:5(4Z,7Z,10Z,13Z,16Z)); TG(18:3(6Z,9Z,12Z)/22:5(7Z,10Z,13Z,16Z,19Z)/18:3(9Z,12Z,15Z)); TG(18:3(6Z,9Z,12Z)/22:5(7Z,10Z,13Z,16Z,19Z)/18:4(6Z,9Z,12Z,15Z)); TG(18:3(6Z,9Z,12Z)/22:5(7Z,10Z,13Z,16Z,19Z)/20:4(8Z,11Z,14Z,17Z)); TG(18:3(6Z,9Z,12Z)/22:5(7Z,10Z,13Z,16Z,19Z)/20:5(5Z,8Z,11Z,14Z,17Z)); TG(18:3(6Z,9Z,12Z)/22:5(7Z,10Z,13Z,16Z,19Z)/22:5(7Z,10Z,13Z,16Z,19Z)); TG(18:3(6Z,9Z,12Z)/22:5(7Z,10Z,13Z,16Z,19Z)/22:6(4Z,7Z,10Z,13Z,16Z,19Z)); TG(18:3(6Z,9Z,12Z)/22:5(7Z,10Z,13Z,16Z,19Z)/O-18:0); TG(18:3(6Z,9Z,12Z)/22:6(4Z,7Z,10Z,13Z,16Z,19Z)/18:3(6Z,9Z,12Z)); TG(18:3(6Z,9Z,12Z)/22:6(4Z,7Z,10Z,13Z,16Z,19Z)/20:2n6); TG(18:3(6Z,9Z,12Z)/22:6(4Z,7Z,10Z,13Z,16Z,19Z)/20:3n6); TG(18:3(6Z,9Z,12Z)/22:6(4Z,7Z,10Z,13Z,16Z,19Z)/20:4(5Z,8Z,11Z,14Z)); TG(18:3(6Z,9Z,12Z)/22:6(4Z,7Z,10Z,13Z,16Z,19Z)/22:2(13Z,16Z)); TG(18:3(6Z,9Z,12Z)/22:6(4Z,7Z,10Z,13Z,16Z,19Z)/22:4(7Z,10Z,13Z,16Z)); TG(18:3(6Z,9Z,12Z)/22:6(4Z,7Z,10Z,13Z,16Z,19Z)/22:5(4Z,7Z,10Z,13Z,16Z)); TG(18:3(6Z,9Z,12Z)/22:6(4Z,7Z,10Z,13Z,16Z,19Z)/18:3(9Z,12Z,15Z)); TG(18:3(6Z,9Z,12Z)/22:6(4Z,7Z,10Z,13Z,16Z,19Z)/18:4(6Z,9Z,12Z,15Z)); TG(18:3(6Z,9Z,12Z)/22:6(4Z,7Z,10Z,13Z,16Z,19Z)/20:4(8Z,11Z,14Z,17Z)); TG(18:3(6Z,9Z,12Z)/22:6(4Z,7Z,10Z,13Z,16Z,19Z)/20:5(5Z,8Z,11Z,14Z,17Z)); TG(18:3(6Z,9Z,12Z)/22:6(4Z,7Z,10Z,13Z,16Z,19Z)/22:5(7Z,10Z,13Z,16Z,19Z)); TG(18:3(6Z,9Z,12Z)/22:6(4Z,7Z,10Z,13Z,16Z,19Z)/22:6(4Z,7Z,10Z,13Z,16Z,19Z)); TG(18:3(6Z,9Z,12Z)/22:6(4Z,7Z,10Z,13Z,16Z,19Z)/O-18:0); TG(18:3(6Z,9Z,12Z)/O-18:0/18:3(6Z,9Z,12Z)); TG(18:3(6Z,9Z,12Z)/O-18:0/20:2n6); TG(18:3(6Z,9Z,12Z)/O-18:0/20:3n6); TG(18:3(6Z,9Z,12Z)/O-18:0/20:4(5Z,8Z,11Z,14Z)); TG(18:3(6Z,9Z,12Z)/O-18:0/22:2(13Z,16Z)); TG(18:3(6Z,9Z,12Z)/O-18:0/22:4(7Z,10Z,13Z,16Z)); TG(18:3(6Z,9Z,12Z)/O-18:0/22:5(4Z,7Z,10Z,13Z,16Z)); TG(18:3(6Z,9Z,12Z)/O-18:0/18:3(9Z,12Z,15Z)); TG(18:3(6Z,9Z,12Z)/O-18:0/18:4(6Z,9Z,12Z,15Z)); TG(18:3(6Z,9Z,12Z)/O-18:0/20:4(8Z,11Z,14Z,17Z)); TG(18:3(6Z,9Z,12Z)/O-18:0/20:5(5Z,8Z,11Z,14Z,17Z)); TG(18:3(6Z,9Z,12Z)/O-18:0/22:5(7Z,10Z,13Z,16Z,19Z)); TG(18:3(6Z,9Z,12Z)/O-18:0/22:6(4Z,7Z,10Z,13Z,16Z,19Z)); TG(20:2n6/14:0/20:2n6); TG(20:2n6/14:0/20:3n6); TG(20:2n6/14:0/20:4(5Z,8Z,11Z,14Z)); TG(20:2n6/14:0/22:2(13Z,16Z)); TG(20:2n6/14:0/22:4(7Z,10Z,13Z,16Z)); TG(20:2n6/14:0/22:5(4Z,7Z,10Z,13Z,16Z)); TG(20:2n6/14:0/18:3(9Z,12Z,15Z)); TG(20:2n6/14:0/18:4(6Z,9Z,12Z,15Z)); TG(20:2n6/14:0/20:4(8Z,11Z,14Z,17Z)); TG(20:2n6/14:0/20:5(5Z,8Z,11Z,14Z,17Z)); TG(20:2n6/14:0/22:5(7Z,10Z,13Z,16Z,19Z)); TG(20:2n6/14:0/22:6(4Z,7Z,10Z,13Z,16Z,19Z)); TG(20:2n6/14:0/O-18:0); TG(20:2n6/15:0/20:2n6); TG(20:2n6/15:0/20:3n6); TG(20:2n6/15:0/20:4(5Z,8Z,11Z,14Z)); TG(20:2n6/15:0/22:2(13Z,16Z)); TG(20:2n6/15:0/22:4(7Z,10Z,13Z,16Z)); TG(20:2n6/15:0/22:5(4Z,7Z,10Z,13Z,16Z)); TG(20:2n6/15:0/18:3(9Z,12Z,15Z)); TG(20:2n6/15:0/18:4(6Z,9Z,12Z,15Z)); TG(20:2n6/15:0/20:4(8Z,11Z,14Z,17Z)); TG(20:2n6/15:0/20:5(5Z,8Z,11Z,14Z,17Z)); TG(20:2n6/15:0/22:5(7Z,10Z,13Z,16Z,19Z)); TG(20:2n6/15:0/22:6(4Z,7Z,10Z,13Z,16Z,19Z)); TG(20:2n6/15:0/O-18:0); TG(20:2n6/16:0/20:2n6); TG(20:2n6/16:0/20:3n6); TG(20:2n6/16:0/20:4(5Z,8Z,11Z,14Z)); TG(20:2n6/16:0/22:2(13Z,16Z)); TG(20:2n6/16:0/22:4(7Z,10Z,13Z,16Z)); TG(20:2n6/16:0/22:5(4Z,7Z,10Z,13Z,16Z)); TG(20:2n6/16:0/18:3(9Z,12Z,15Z)); TG(20:2n6/16:0/18:4(6Z,9Z,12Z,15Z)); TG(20:2n6/16:0/20:4(8Z,11Z,14Z,17Z)); TG(20:2n6/16:0/20:5(5Z,8Z,11Z,14Z,17Z)); TG(20:2n6/16:0/22:5(7Z,10Z,13Z,16Z,19Z)); TG(20:2n6/16:0/22:6(4Z,7Z,10Z,13Z,16Z,19Z)); TG(20:2n6/16:0/O-18:0); TG(20:2n6/18:0/20:2n6); TG(20:2n6/18:0/20:3n6); TG(20:2n6/18:0/20:4(5Z,8Z,11Z,14Z)); TG(20:2n6/18:0/22:2(13Z,16Z)); TG(20:2n6/18:0/22:4(7Z,10Z,13Z,16Z)); TG(20:2n6/18:0/22:5(4Z,7Z,10Z,13Z,16Z)); TG(20:2n6/18:0/18:3(9Z,12Z,15Z)); TG(20:2n6/18:0/18:4(6Z,9Z,12Z,15Z)); TG(20:2n6/18:0/20:4(8Z,11Z,14Z,17Z)); TG(20:2n6/18:0/20:5(5Z,8Z,11Z,14Z,17Z)); TG(20:2n6/18:0/22:5(7Z,10Z,13Z,16Z,19Z)); TG(20:2n6/18:0/22:6(4Z,7Z,10Z,13Z,16Z,19Z)); TG(20:2n6/18:0/O-18:0); TG(20:2n6/20:0/20:2n6); TG(20:2n6/20:0/20:3n6); TG(20:2n6/20:0/20:4(5Z,8Z,11Z,14Z)); TG(20:2n6/20:0/22:2(13Z,16Z)); TG(20:2n6/20:0/22:4(7Z,10Z,13Z,16Z)); TG(20:2n6/20:0/22:5(4Z,7Z,10Z,13Z,16Z)); TG(20:2n6/20:0/18:3(9Z,12Z,15Z)); TG(20:2n6/20:0/18:4(6Z,9Z,12Z,15Z)); TG(20:2n6/20:0/20:4(8Z,11Z,14Z,17Z)); TG(20:2n6/20:0/20:5(5Z,8Z,11Z,14Z,17Z)); TG(20:2n6/20:0/22:5(7Z,10Z,13Z,16Z,19Z)); TG(20:2n6/20:0/22:6(4Z,7Z,10Z,13Z,16Z,19Z)); TG(20:2n6/20:0/O-18:0); TG(20:2n6/22:0/20:2n6); TG(20:2n6/22:0/20:3n6); TG(20:2n6/22:0/20:4(5Z,8Z,11Z,14Z)); TG(20:2n6/22:0/22:2(13Z,16Z)); TG(20:2n6/22:0/22:4(7Z,10Z,13Z,16Z)); TG(20:2n6/22:0/22:5(4Z,7Z,10Z,13Z,16Z)); TG(20:2n6/22:0/18:3(9Z,12Z,15Z)); TG(20:2n6/22:0/18:4(6Z,9Z,12Z,15Z)); TG(20:2n6/22:0/20:4(8Z,11Z,14Z,17Z)); TG(20:2n6/22:0/20:5(5Z,8Z,11Z,14Z,17Z)); TG(20:2n6/22:0/22:5(7Z,10Z,13Z,16Z,19Z)); TG(20:2n6/22:0/22:6(4Z,7Z,10Z,13Z,16Z,19Z)); TG(20:2n6/22:0/O-18:0); TG(20:2n6/24:0/20:2n6); TG(20:2n6/24:0/20:3n6); TG(20:2n6/24:0/20:4(5Z,8Z,11Z,14Z)); TG(20:2n6/24:0/22:2(13Z,16Z)); TG(20:2n6/24:0/22:4(7Z,10Z,13Z,16Z)); TG(20:2n6/24:0/22:5(4Z,7Z,10Z,13Z,16Z)); TG(20:2n6/24:0/18:3(9Z,12Z,15Z)); TG(20:2n6/24:0/18:4(6Z,9Z,12Z,15Z)); TG(20:2n6/24:0/20:4(8Z,11Z,14Z,17Z)); TG(20:2n6/24:0/20:5(5Z,8Z,11Z,14Z,17Z)); TG(20:2n6/24:0/22:5(7Z,10Z,13Z,16Z,19Z)); TG(20:2n6/24:0/22:6(4Z,7Z,10Z,13Z,16Z,19Z)); TG(20:2n6/24:0/O-18:0); TG(20:2n6/14:1(9Z)/20:2n6); TG(20:2n6/14:1(9Z)/20:3n6); TG(20:2n6/14:1(9Z)/20:4(5Z,8Z,11Z,14Z)); TG(20:2n6/14:1(9Z)/22:2(13Z,16Z)); TG(20:2n6/14:1(9Z)/22:4(7Z,10Z,13Z,16Z)); TG(20:2n6/14:1(9Z)/22:5(4Z,7Z,10Z,13Z,16Z)); TG(20:2n6/14:1(9Z)/18:3(9Z,12Z,15Z)); TG(20:2n6/14:1(9Z)/18:4(6Z,9Z,12Z,15Z)); TG(20:2n6/14:1(9Z)/20:4(8Z,11Z,14Z,17Z)); TG(20:2n6/14:1(9Z)/20:5(5Z,8Z,11Z,14Z,17Z)); TG(20:2n6/14:1(9Z)/22:5(7Z,10Z,13Z,16Z,19Z)); TG(20:2n6/14:1(9Z)/22:6(4Z,7Z,10Z,13Z,16Z,19Z)); TG(20:2n6/14:1(9Z)/O-18:0); TG(20:2n6/16:1(9Z)/20:2n6); TG(20:2n6/16:1(9Z)/20:3n6); TG(20:2n6/16:1(9Z)/20:4(5Z,8Z,11Z,14Z)); TG(20:2n6/16:1(9Z)/22:2(13Z,16Z)); TG(20:2n6/16:1(9Z)/22:4(7Z,10Z,13Z,16Z)); TG(20:2n6/16:1(9Z)/22:5(4Z,7Z,10Z,13Z,16Z)); TG(20:2n6/16:1(9Z)/18:3(9Z,12Z,15Z)); TG(20:2n6/16:1(9Z)/18:4(6Z,9Z,12Z,15Z)); TG(20:2n6/16:1(9Z)/20:4(8Z,11Z,14Z,17Z)); TG(20:2n6/16:1(9Z)/20:5(5Z,8Z,11Z,14Z,17Z)); TG(20:2n6/16:1(9Z)/22:5(7Z,10Z,13Z,16Z,19Z)); TG(20:2n6/16:1(9Z)/22:6(4Z,7Z,10Z,13Z,16Z,19Z)); TG(20:2n6/16:1(9Z)/O-18:0); TG(20:2n6/18:1(11Z)/20:2n6); TG(20:2n6/18:1(11Z)/20:3n6); TG(20:2n6/18:1(11Z)/20:4(5Z,8Z,11Z,14Z)); TG(20:2n6/18:1(11Z)/22:2(13Z,16Z)); TG(20:2n6/18:1(11Z)/22:4(7Z,10Z,13Z,16Z)); TG(20:2n6/18:1(11Z)/22:5(4Z,7Z,10Z,13Z,16Z)); TG(20:2n6/18:1(11Z)/18:3(9Z,12Z,15Z)); TG(20:2n6/18:1(11Z)/18:4(6Z,9Z,12Z,15Z)); TG(20:2n6/18:1(11Z)/20:4(8Z,11Z,14Z,17Z)); TG(20:2n6/18:1(11Z)/20:5(5Z,8Z,11Z,14Z,17Z)); TG(20:2n6/18:1(11Z)/22:5(7Z,10Z,13Z,16Z,19Z)); TG(20:2n6/18:1(11Z)/22:6(4Z,7Z,10Z,13Z,16Z,19Z)); TG(20:2n6/18:1(11Z)/O-18:0); TG(20:2n6/18:1(9Z)/20:2n6); TG(20:2n6/18:1(9Z)/20:3n6); TG(20:2n6/18:1(9Z)/20:4(5Z,8Z,11Z,14Z)); TG(20:2n6/18:1(9Z)/22:2(13Z,16Z)); TG(20:2n6/18:1(9Z)/22:4(7Z,10Z,13Z,16Z)); TG(20:2n6/18:1(9Z)/22:5(4Z,7Z,10Z,13Z,16Z)); TG(20:2n6/18:1(9Z)/18:3(9Z,12Z,15Z)); TG(20:2n6/18:1(9Z)/18:4(6Z,9Z,12Z,15Z)); TG(20:2n6/18:1(9Z)/20:4(8Z,11Z,14Z,17Z)); TG(20:2n6/18:1(9Z)/20:5(5Z,8Z,11Z,14Z,17Z)); TG(20:2n6/18:1(9Z)/22:5(7Z,10Z,13Z,16Z,19Z)); TG(20:2n6/18:1(9Z)/22:6(4Z,7Z,10Z,13Z,16Z,19Z)); TG(20:2n6/18:1(9Z)/O-18:0); TG(20:2n6/20:1(11Z)/20:2n6); TG(20:2n6/20:1(11Z)/20:3n6); TG(20:2n6/20:1(11Z)/20:4(5Z,8Z,11Z,14Z)); TG(20:2n6/20:1(11Z)/22:2(13Z,16Z)); TG(20:2n6/20:1(11Z)/22:4(7Z,10Z,13Z,16Z)); TG(20:2n6/20:1(11Z)/22:5(4Z,7Z,10Z,13Z,16Z)); TG(20:2n6/20:1(11Z)/18:3(9Z,12Z,15Z)); TG(20:2n6/20:1(11Z)/18:4(6Z,9Z,12Z,15Z)); TG(20:2n6/20:1(11Z)/20:4(8Z,11Z,14Z,17Z)); TG(20:2n6/20:1(11Z)/20:5(5Z,8Z,11Z,14Z,17Z)); TG(20:2n6/20:1(11Z)/22:5(7Z,10Z,13Z,16Z,19Z)); TG(20:2n6/20:1(11Z)/22:6(4Z,7Z,10Z,13Z,16Z,19Z)); TG(20:2n6/20:1(11Z)/O-18:0); TG(20:2n6/20:3(5Z,8Z,11Z)/20:2n6); TG(20:2n6/20:3(5Z,8Z,11Z)/20:3n6); TG(20:2n6/20:3(5Z,8Z,11Z)/20:4(5Z,8Z,11Z,14Z)); TG(20:2n6/20:3(5Z,8Z,11Z)/22:2(13Z,16Z)); TG(20:2n6/20:3(5Z,8Z,11Z)/22:4(7Z,10Z,13Z,16Z)); TG(20:2n6/20:3(5Z,8Z,11Z)/22:5(4Z,7Z,10Z,13Z,16Z)); TG(20:2n6/20:3(5Z,8Z,11Z)/18:3(9Z,12Z,15Z)); TG(20:2n6/20:3(5Z,8Z,11Z)/18:4(6Z,9Z,12Z,15Z)); TG(20:2n6/20:3(5Z,8Z,11Z)/20:4(8Z,11Z,14Z,17Z)); TG(20:2n6/20:3(5Z,8Z,11Z)/20:5(5Z,8Z,11Z,14Z,17Z)); TG(20:2n6/20:3(5Z,8Z,11Z)/22:5(7Z,10Z,13Z,16Z,19Z)); TG(20:2n6/20:3(5Z,8Z,11Z)/22:6(4Z,7Z,10Z,13Z,16Z,19Z)); TG(20:2n6/20:3(5Z,8Z,11Z)/O-18:0); TG(20:2n6/22:1(13Z)/20:2n6); TG(20:2n6/22:1(13Z)/20:3n6); TG(20:2n6/22:1(13Z)/20:4(5Z,8Z,11Z,14Z)); TG(20:2n6/22:1(13Z)/22:2(13Z,16Z)); TG(20:2n6/22:1(13Z)/22:4(7Z,10Z,13Z,16Z)); TG(20:2n6/22:1(13Z)/22:5(4Z,7Z,10Z,13Z,16Z)); TG(20:2n6/22:1(13Z)/18:3(9Z,12Z,15Z)); TG(20:2n6/22:1(13Z)/18:4(6Z,9Z,12Z,15Z)); TG(20:2n6/22:1(13Z)/20:4(8Z,11Z,14Z,17Z)); TG(20:2n6/22:1(13Z)/20:5(5Z,8Z,11Z,14Z,17Z)); TG(20:2n6/22:1(13Z)/22:5(7Z,10Z,13Z,16Z,19Z)); TG(20:2n6/22:1(13Z)/22:6(4Z,7Z,10Z,13Z,16Z,19Z)); TG(20:2n6/22:1(13Z)/O-18:0); TG(20:2n6/24:1(15Z)/20:2n6); TG(20:2n6/24:1(15Z)/20:3n6); TG(20:2n6/24:1(15Z)/20:4(5Z,8Z,11Z,14Z)); TG(20:2n6/24:1(15Z)/22:2(13Z,16Z)); TG(20:2n6/24:1(15Z)/22:4(7Z,10Z,13Z,16Z)); TG(20:2n6/24:1(15Z)/22:5(4Z,7Z,10Z,13Z,16Z)); TG(20:2n6/24:1(15Z)/18:3(9Z,12Z,15Z)); TG(20:2n6/24:1(15Z)/18:4(6Z,9Z,12Z,15Z)); TG(20:2n6/24:1(15Z)/20:4(8Z,11Z,14Z,17Z)); TG(20:2n6/24:1(15Z)/20:5(5Z,8Z,11Z,14Z,17Z)); TG(20:2n6/24:1(15Z)/22:5(7Z,10Z,13Z,16Z,19Z)); TG(20:2n6/24:1(15Z)/22:6(4Z,7Z,10Z,13Z,16Z,19Z)); TG(20:2n6/24:1(15Z)/O-18:0); TG(20:2n6/18:2(9Z,12Z)/20:2n6); TG(20:2n6/18:2(9Z,12Z)/20:3n6); TG(20:2n6/18:2(9Z,12Z)/20:4(5Z,8Z,11Z,14Z)); TG(20:2n6/18:2(9Z,12Z)/22:2(13Z,16Z)); TG(20:2n6/18:2(9Z,12Z)/22:4(7Z,10Z,13Z,16Z)); TG(20:2n6/18:2(9Z,12Z)/22:5(4Z,7Z,10Z,13Z,16Z)); TG(20:2n6/18:2(9Z,12Z)/18:3(9Z,12Z,15Z)); TG(20:2n6/18:2(9Z,12Z)/18:4(6Z,9Z,12Z,15Z)); TG(20:2n6/18:2(9Z,12Z)/20:4(8Z,11Z,14Z,17Z)); TG(20:2n6/18:2(9Z,12Z)/20:5(5Z,8Z,11Z,14Z,17Z)); TG(20:2n6/18:2(9Z,12Z)/22:5(7Z,10Z,13Z,16Z,19Z)); TG(20:2n6/18:2(9Z,12Z)/22:6(4Z,7Z,10Z,13Z,16Z,19Z)); TG(20:2n6/18:2(9Z,12Z)/O-18:0); TG(20:2n6/18:3(6Z,9Z,12Z)/20:2n6); TG(20:2n6/18:3(6Z,9Z,12Z)/20:3n6); TG(20:2n6/18:3(6Z,9Z,12Z)/20:4(5Z,8Z,11Z,14Z)); TG(20:2n6/18:3(6Z,9Z,12Z)/22:2(13Z,16Z)); TG(20:2n6/18:3(6Z,9Z,12Z)/22:4(7Z,10Z,13Z,16Z)); TG(20:2n6/18:3(6Z,9Z,12Z)/22:5(4Z,7Z,10Z,13Z,16Z)); TG(20:2n6/18:3(6Z,9Z,12Z)/18:3(9Z,12Z,15Z)); TG(20:2n6/18:3(6Z,9Z,12Z)/18:4(6Z,9Z,12Z,15Z)); TG(20:2n6/18:3(6Z,9Z,12Z)/20:4(8Z,11Z,14Z,17Z)); TG(20:2n6/18:3(6Z,9Z,12Z)/20:5(5Z,8Z,11Z,14Z,17Z)); TG(20:2n6/18:3(6Z,9Z,12Z)/22:5(7Z,10Z,13Z,16Z,19Z)); TG(20:2n6/18:3(6Z,9Z,12Z)/22:6(4Z,7Z,10Z,13Z,16Z,19Z)); TG(20:2n6/18:3(6Z,9Z,12Z)/O-18:0); TG(20:2n6/20:2n6/20:2n6); TG(20:2n6/20:2n6/20:3n6); TG(20:2n6/20:2n6/20:4(5Z,8Z,11Z,14Z)); TG(20:2n6/20:2n6/22:2(13Z,16Z)); TG(20:2n6/20:2n6/22:4(7Z,10Z,13Z,16Z)); TG(20:2n6/20:2n6/22:5(4Z,7Z,10Z,13Z,16Z)); TG(20:2n6/20:2n6/18:3(9Z,12Z,15Z)); TG(20:2n6/20:2n6/18:4(6Z,9Z,12Z,15Z)); TG(20:2n6/20:2n6/20:4(8Z,11Z,14Z,17Z)); TG(20:2n6/20:2n6/20:5(5Z,8Z,11Z,14Z,17Z)); TG(20:2n6/20:2n6/22:5(7Z,10Z,13Z,16Z,19Z)); TG(20:2n6/20:2n6/22:6(4Z,7Z,10Z,13Z,16Z,19Z)); TG(20:2n6/20:2n6/O-18:0); TG(20:2n6/20:3n6/20:2n6); TG(20:2n6/20:3n6/20:3n6); TG(20:2n6/20:3n6/20:4(5Z,8Z,11Z,14Z)); TG(20:2n6/20:3n6/22:2(13Z,16Z)); TG(20:2n6/20:3n6/22:4(7Z,10Z,13Z,16Z)); TG(20:2n6/20:3n6/22:5(4Z,7Z,10Z,13Z,16Z)); TG(20:2n6/20:3n6/18:3(9Z,12Z,15Z)); TG(20:2n6/20:3n6/18:4(6Z,9Z,12Z,15Z)); TG(20:2n6/20:3n6/20:4(8Z,11Z,14Z,17Z)); TG(20:2n6/20:3n6/20:5(5Z,8Z,11Z,14Z,17Z)); TG(20:2n6/20:3n6/22:5(7Z,10Z,13Z,16Z,19Z)); TG(20:2n6/20:3n6/22:6(4Z,7Z,10Z,13Z,16Z,19Z)); TG(20:2n6/20:3n6/O-18:0); TG(20:2n6/20:4(5Z,8Z,11Z,14Z)/20:2n6); TG(20:2n6/20:4(5Z,8Z,11Z,14Z)/20:3n6); TG(20:2n6/20:4(5Z,8Z,11Z,14Z)/20:4(5Z,8Z,11Z,14Z)); TG(20:2n6/20:4(5Z,8Z,11Z,14Z)/22:2(13Z,16Z)); TG(20:2n6/20:4(5Z,8Z,11Z,14Z)/22:4(7Z,10Z,13Z,16Z)); TG(20:2n6/20:4(5Z,8Z,11Z,14Z)/22:5(4Z,7Z,10Z,13Z,16Z)); TG(20:2n6/20:4(5Z,8Z,11Z,14Z)/18:3(9Z,12Z,15Z)); TG(20:2n6/20:4(5Z,8Z,11Z,14Z)/18:4(6Z,9Z,12Z,15Z)); TG(20:2n6/20:4(5Z,8Z,11Z,14Z)/20:4(8Z,11Z,14Z,17Z)); TG(20:2n6/20:4(5Z,8Z,11Z,14Z)/20:5(5Z,8Z,11Z,14Z,17Z)); TG(20:2n6/20:4(5Z,8Z,11Z,14Z)/22:5(7Z,10Z,13Z,16Z,19Z)); TG(20:2n6/20:4(5Z,8Z,11Z,14Z)/22:6(4Z,7Z,10Z,13Z,16Z,19Z)); TG(20:2n6/20:4(5Z,8Z,11Z,14Z)/O-18:0); TG(20:2n6/22:2(13Z,16Z)/20:2n6); TG(20:2n6/22:2(13Z,16Z)/20:3n6); TG(20:2n6/22:2(13Z,16Z)/20:4(5Z,8Z,11Z,14Z)); TG(20:2n6/22:2(13Z,16Z)/22:2(13Z,16Z)); TG(20:2n6/22:2(13Z,16Z)/22:4(7Z,10Z,13Z,16Z)); TG(20:2n6/22:2(13Z,16Z)/22:5(4Z,7Z,10Z,13Z,16Z)); TG(20:2n6/22:2(13Z,16Z)/18:3(9Z,12Z,15Z)); TG(20:2n6/22:2(13Z,16Z)/18:4(6Z,9Z,12Z,15Z)); TG(20:2n6/22:2(13Z,16Z)/20:4(8Z,11Z,14Z,17Z)); TG(20:2n6/22:2(13Z,16Z)/20:5(5Z,8Z,11Z,14Z,17Z)); TG(20:2n6/22:2(13Z,16Z)/22:5(7Z,10Z,13Z,16Z,19Z)); TG(20:2n6/22:2(13Z,16Z)/22:6(4Z,7Z,10Z,13Z,16Z,19Z)); TG(20:2n6/22:2(13Z,16Z)/O-18:0); TG(20:2n6/22:4(7Z,10Z,13Z,16Z)/20:2n6); TG(20:2n6/22:4(7Z,10Z,13Z,16Z)/20:3n6); TG(20:2n6/22:4(7Z,10Z,13Z,16Z)/20:4(5Z,8Z,11Z,14Z)); TG(20:2n6/22:4(7Z,10Z,13Z,16Z)/22:2(13Z,16Z)); TG(20:2n6/22:4(7Z,10Z,13Z,16Z)/22:4(7Z,10Z,13Z,16Z)); TG(20:2n6/22:4(7Z,10Z,13Z,16Z)/22:5(4Z,7Z,10Z,13Z,16Z)); TG(20:2n6/22:4(7Z,10Z,13Z,16Z)/18:3(9Z,12Z,15Z)); TG(20:2n6/22:4(7Z,10Z,13Z,16Z)/18:4(6Z,9Z,12Z,15Z)); TG(20:2n6/22:4(7Z,10Z,13Z,16Z)/20:4(8Z,11Z,14Z,17Z)); TG(20:2n6/22:4(7Z,10Z,13Z,16Z)/20:5(5Z,8Z,11Z,14Z,17Z)); TG(20:2n6/22:4(7Z,10Z,13Z,16Z)/22:5(7Z,10Z,13Z,16Z,19Z)); TG(20:2n6/22:4(7Z,10Z,13Z,16Z)/22:6(4Z,7Z,10Z,13Z,16Z,19Z)); TG(20:2n6/22:4(7Z,10Z,13Z,16Z)/O-18:0); TG(20:2n6/22:5(4Z,7Z,10Z,13Z,16Z)/20:2n6); TG(20:2n6/22:5(4Z,7Z,10Z,13Z,16Z)/20:3n6); TG(20:2n6/22:5(4Z,7Z,10Z,13Z,16Z)/20:4(5Z,8Z,11Z,14Z)); TG(20:2n6/22:5(4Z,7Z,10Z,13Z,16Z)/22:2(13Z,16Z)); TG(20:2n6/22:5(4Z,7Z,10Z,13Z,16Z)/22:4(7Z,10Z,13Z,16Z)); TG(20:2n6/22:5(4Z,7Z,10Z,13Z,16Z)/22:5(4Z,7Z,10Z,13Z,16Z)); TG(20:2n6/22:5(4Z,7Z,10Z,13Z,16Z)/18:3(9Z,12Z,15Z)); TG(20:2n6/22:5(4Z,7Z,10Z,13Z,16Z)/18:4(6Z,9Z,12Z,15Z)); TG(20:2n6/22:5(4Z,7Z,10Z,13Z,16Z)/20:4(8Z,11Z,14Z,17Z)); TG(20:2n6/22:5(4Z,7Z,10Z,13Z,16Z)/20:5(5Z,8Z,11Z,14Z,17Z)); TG(20:2n6/22:5(4Z,7Z,10Z,13Z,16Z)/22:5(7Z,10Z,13Z,16Z,19Z)); TG(20:2n6/22:5(4Z,7Z,10Z,13Z,16Z)/22:6(4Z,7Z,10Z,13Z,16Z,19Z)); TG(20:2n6/22:5(4Z,7Z,10Z,13Z,16Z)/O-18:0); TG(20:2n6/18:3(9Z,12Z,15Z)/20:2n6); TG(20:2n6/18:3(9Z,12Z,15Z)/20:3n6); TG(20:2n6/18:3(9Z,12Z,15Z)/20:4(5Z,8Z,11Z,14Z)); TG(20:2n6/18:3(9Z,12Z,15Z)/22:2(13Z,16Z)); TG(20:2n6/18:3(9Z,12Z,15Z)/22:4(7Z,10Z,13Z,16Z)); TG(20:2n6/18:3(9Z,12Z,15Z)/22:5(4Z,7Z,10Z,13Z,16Z)); TG(20:2n6/18:3(9Z,12Z,15Z)/18:3(9Z,12Z,15Z)); TG(20:2n6/18:3(9Z,12Z,15Z)/18:4(6Z,9Z,12Z,15Z)); TG(20:2n6/18:3(9Z,12Z,15Z)/20:4(8Z,11Z,14Z,17Z)); TG(20:2n6/18:3(9Z,12Z,15Z)/20:5(5Z,8Z,11Z,14Z,17Z)); TG(20:2n6/18:3(9Z,12Z,15Z)/22:5(7Z,10Z,13Z,16Z,19Z)); TG(20:2n6/18:3(9Z,12Z,15Z)/22:6(4Z,7Z,10Z,13Z,16Z,19Z)); TG(20:2n6/18:3(9Z,12Z,15Z)/O-18:0); TG(20:2n6/18:4(6Z,9Z,12Z,15Z)/20:2n6); TG(20:2n6/18:4(6Z,9Z,12Z,15Z)/20:3n6); TG(20:2n6/18:4(6Z,9Z,12Z,15Z)/20:4(5Z,8Z,11Z,14Z)); TG(20:2n6/18:4(6Z,9Z,12Z,15Z)/22:2(13Z,16Z)); TG(20:2n6/18:4(6Z,9Z,12Z,15Z)/22:4(7Z,10Z,13Z,16Z)); TG(20:2n6/18:4(6Z,9Z,12Z,15Z)/22:5(4Z,7Z,10Z,13Z,16Z)); TG(20:2n6/18:4(6Z,9Z,12Z,15Z)/18:3(9Z,12Z,15Z)); TG(20:2n6/18:4(6Z,9Z,12Z,15Z)/18:4(6Z,9Z,12Z,15Z)); TG(20:2n6/18:4(6Z,9Z,12Z,15Z)/20:4(8Z,11Z,14Z,17Z)); TG(20:2n6/18:4(6Z,9Z,12Z,15Z)/20:5(5Z,8Z,11Z,14Z,17Z)); TG(20:2n6/18:4(6Z,9Z,12Z,15Z)/22:5(7Z,10Z,13Z,16Z,19Z)); TG(20:2n6/18:4(6Z,9Z,12Z,15Z)/22:6(4Z,7Z,10Z,13Z,16Z,19Z)); TG(20:2n6/18:4(6Z,9Z,12Z,15Z)/O-18:0); TG(20:2n6/20:4(8Z,11Z,14Z,17Z)/20:2n6); TG(20:2n6/20:4(8Z,11Z,14Z,17Z)/20:3n6); TG(20:2n6/20:4(8Z,11Z,14Z,17Z)/20:4(5Z,8Z,11Z,14Z)); TG(20:2n6/20:4(8Z,11Z,14Z,17Z)/22:2(13Z,16Z)); TG(20:2n6/20:4(8Z,11Z,14Z,17Z)/22:4(7Z,10Z,13Z,16Z)); TG(20:2n6/20:4(8Z,11Z,14Z,17Z)/22:5(4Z,7Z,10Z,13Z,16Z)); TG(20:2n6/20:4(8Z,11Z,14Z,17Z)/18:3(9Z,12Z,15Z)); TG(20:2n6/20:4(8Z,11Z,14Z,17Z)/18:4(6Z,9Z,12Z,15Z)); TG(20:2n6/20:4(8Z,11Z,14Z,17Z)/20:4(8Z,11Z,14Z,17Z)); TG(20:2n6/20:4(8Z,11Z,14Z,17Z)/20:5(5Z,8Z,11Z,14Z,17Z)); TG(20:2n6/20:4(8Z,11Z,14Z,17Z)/22:5(7Z,10Z,13Z,16Z,19Z)); TG(20:2n6/20:4(8Z,11Z,14Z,17Z)/22:6(4Z,7Z,10Z,13Z,16Z,19Z)); TG(20:2n6/20:4(8Z,11Z,14Z,17Z)/O-18:0); TG(20:2n6/20:5(5Z,8Z,11Z,14Z,17Z)/20:2n6); TG(20:2n6/20:5(5Z,8Z,11Z,14Z,17Z)/20:3n6); TG(20:2n6/20:5(5Z,8Z,11Z,14Z,17Z)/20:4(5Z,8Z,11Z,14Z)); TG(20:2n6/20:5(5Z,8Z,11Z,14Z,17Z)/22:2(13Z,16Z)); TG(20:2n6/20:5(5Z,8Z,11Z,14Z,17Z)/22:4(7Z,10Z,13Z,16Z)); TG(20:2n6/20:5(5Z,8Z,11Z,14Z,17Z)/22:5(4Z,7Z,10Z,13Z,16Z)); TG(20:2n6/20:5(5Z,8Z,11Z,14Z,17Z)/18:3(9Z,12Z,15Z)); TG(20:2n6/20:5(5Z,8Z,11Z,14Z,17Z)/18:4(6Z,9Z,12Z,15Z)); TG(20:2n6/20:5(5Z,8Z,11Z,14Z,17Z)/20:4(8Z,11Z,14Z,17Z)); TG(20:2n6/20:5(5Z,8Z,11Z,14Z,17Z)/20:5(5Z,8Z,11Z,14Z,17Z)); TG(20:2n6/20:5(5Z,8Z,11Z,14Z,17Z)/22:5(7Z,10Z,13Z,16Z,19Z)); TG(20:2n6/20:5(5Z,8Z,11Z,14Z,17Z)/22:6(4Z,7Z,10Z,13Z,16Z,19Z))